One subsystem of Escherichia_coli_K12_SEED_model (yw595/SEED), a genome-scale metabolic model of Escherichia coli K-12: 8 reactions and 7 genes.
The model file names no subsystems; reactions are grouped by the subsystem or pathway that their identifiers have in BiGG, VMH, KEGG or MetaCyc, so a group may be only a fragment of its pathway.

- L-Glutamine + Chorismate <=> L-Glutamate + ADC in the cytosol. chorismate:L-glutamine aminotransferase (EC 2.6.1.85), encoded by b3360andb1812.
- ATP + L-Glutamate + Dihydropteroate => ADP + Phosphate + H+ + Dihydrofolate in the cytosol. 7,8-dihydropteroate:L-glutamate ligase (ADP-forming) (EC 6.3.2.17), encoded by folC [b2315].
- ADC => Pyruvate + H+ + ABEE in the cytosol. 4-amino-4-deoxychorismate pyruvate-lyase (EC 4.1.3.38), encoded by pabC [b1096].
- ABEE + 2-Amino-4-hydroxy-6-hydroxymethyl-7-8-dihydropteridinediphosphate => PPi + Dihydropteroate in the cytosol. 2-Amino-4-hydroxy-6-hydroxymethyl-7,8-dihydropteridine- (EC 2.5.1.15), encoded by folP [b3177].
- H2O + 7,8-Dihydroneopterin 3'-triphosphate => PPi + Dihydroneopterin phosphate in the cytosol. Dihydroneopterin triphosphate pyrophosphatase (EC 3.6.1.-), encoded by b1865orb0099.
- H2O + Dihydroneopterin phosphate => Phosphate + H+ + Dihydroneopterin in the cytosol. Dihydroneopterin monophosphate dephosphorylase (EC 3.6.1.-), encoded by unknown gene.
- Dihydroneopterin <=> Glycolaldehyde + 6-hydroxymethyl dihydropterin in the cytosol. 2-Amino-4-hydroxy-6-(D-erythro-1,2,3-trihydroxypropyl)-7,8- (EC 4.1.2.25), encoded by folB [b3058].
- ATP + 6-hydroxymethyl dihydropterin <=> AMP + 2-Amino-4-hydroxy-6-hydroxymethyl-7-8-dihydropteridinediphosphate in the cytosol. ATP:2-amino-4-hydroxy-6-hydroxymethyl-7,8-dihydropteridine (EC 2.7.6.3), encoded by folK [b0142].

Subsystem: Folate biosynthesis